One subsystem of Acinetobacter baumannii ATCC 17978 SEED model (ModelSEED/ProjectNotebooks), a genome-scale metabolic model of Acinetobacter baumannii ATCC 17978: 4 reactions and 3 genes.

1. Acetyl-CoA:orthophosphate acetyltransferase, EC 2.3.1.8
   Phosphate + Acetyl-CoA + H+ <=> CoA + Acetylphosphate  (cytosol)
   Genes: peg.481

2. ATP:(d)GMP phosphotransferase, EC 2.7.4.8
   ATP + dGMP <=> ADP + dGDP  (cytosol)
   Genes: peg.3278

3. ATP:(d)GMP phosphotransferase, EC 2.7.4.8
   ATP + GMP <=> ADP + GDP  (cytosol)
   Genes: peg.3278

4. D-Glyceraldehyde-3-phosphate ketol-isomerase, EC 5.3.1.1
   Glyceraldehyde3-phosphate <=> Glycerone-phosphate  (cytosol)
   Genes: peg.337

Genes: peg.481, peg.3278, peg.337

Subsystem: MLST